Pathway: Peroxisome - Aquimarina sp. AD10
KEGG pathway aqd04146
Organism: Aquimarina sp. AD10 (Prokaryotes > Bacteria > Bacteroidota > Aquimarina)
Genes are placed on KEGG's reference pathway by orthology. The organism may not use every step.
Only part of this genome's gene assignments is listed here.
Class: Cellular Processes > Transport and catabolism

## Genes
  D1816_25055: NADP-dependent isocitrate dehydrogenase [K00031; EC 1.1.1.42]
  D1816_01010: acyl-CoA oxidase [K00232; EC 1.3.3.6]
  D1816_08990: alanine--glyoxylate aminotransferase family protein [K00830; EC 2.6.1.44, 2.6.1.45, 2.6.1.51]
  D1816_07480: long-chain fatty acid--CoA ligase [K01897; EC 6.2.1.3]
  D1816_10360: catalase [K03781; EC 1.11.1.6]
  D1816_12315: catalase [K03781; EC 1.11.1.6]
  D1816_07990: superoxide dismutase family protein [K04565; EC 1.15.1.1]
